Steroid degradation in Leptothrix cholodnii (strain ATCC 51168 / LMG 8142 / SP-6)
Subsystem of Path2Models BMID000000140381, a genome-scale metabolic model of Leptothrix cholodnii (strain ATCC 51168 / LMG 8142 / SP-6). It holds 8 reactions and 2 genes.
The model assigns no subsystems; reactions are grouped by the KEGG pathway of their KEGG reaction, so a group may be only a fragment of its pathway. Arrows are two-way because the pipeline did not curate directions.

1. 4,5:9,10-diseco-3-hydroxy-5,9,17-trioxoandrosta-1(10),2-diene-4-oate hydrolase ( (2Z,4Z)-2-hydroxyhexa-2,4-dienoate-forming) (MNXR61251_i), EC 3.7.1.17
   H2O + 3-Hydroxy-5,9,17-trioxo-4,5:9,10-disecoandrosta-1(10),2-dien-4-oate <-> H(+) + 2-Hydroxy-cis-hex-2,4-dienoate + 9,17-dioxo-1,2,3,4,10,19-hexanorandrostan-5-oate  (intracellular)

2. 3,4-Dihydroxy-9,10-secoandrosta-1,3,5(10)-triene-9,17-dione:oxygen 4,5-oxidoreductase (decyclizing) (MNXR56775_i), EC 1.13.11.25
   H(+) + 3-Hydroxy-5,9,17-trioxo-4,5:9,10-disecoandrosta-1(10),2-dien-4-oate <-> 3,4-dihydroxy-9,10-secoandrosta-1,3,5(10)-triene-9,17-dione + dioxygen  (intracellular)

3. 3-hydroxy-9,10-secoandrosta-1,3,5(10)-triene-9,17-dione,FMNH2:oxygen oxidoreductase (MNXR61233_i), EC 1.14.14.12
   H(+) + H2O + 3,4-dihydroxy-9,10-secoandrosta-1,3,5(10)-triene-9,17-dione + flavin mononucleotide <-> FMNH2 + dioxygen + 3-hydroxy-9,10-secoandrosta-1,3,5(10)-triene-9,17-dione  (intracellular)

4. R09885 (MNXR19078_i)
   3-hydroxy-9,10-secoandrosta-1,3,5(10)-triene-9,17-dione <-> 9alpha-hydroxyandrosta-1,4-diene-3,17-dione  (intracellular)

5. androsta-1,4-diene-3,17-dione,NADH:oxygen oxidoreductase (9alpha-hydroxylating) (MNXR19062_i), EC 1.14.13.142
   H2O + 9alpha-hydroxyandrosta-1,4-diene-3,17-dione + NAD(+) <-> H(+) + NADH(2-) + androsta-1,4-diene-3,17-dione + dioxygen  (intracellular)
   Genes: MetaCyc_GHYL_3617_MONOMER

6. androstenedione:acceptor Delta1-oxidoreductase (MNXR58216_i), EC 1.3.99.4
   androstenedione + an oxidized electron acceptor <-> AH2 + androsta-1,4-diene-3,17-dione  (intracellular)

7. cholest-4-en-3-one,NADH:oxygen oxidoreductase (26-hydroxylating) (MNXR19061_i), EC 1.14.13.141
   H2O + 3-oxocholest-4-en-26-ol + NAD(+) <-> H(+) + NADH(2-) + dioxygen + cholest-4-en-3-one  (intracellular)

8. Cholesterol:oxygen oxidoreductase (MNXR6103_i), EC 1.1.3.6
   cholesterol + dioxygen <-> hydrogen peroxide + cholest-4-en-3-one  (intracellular)
   Genes: MetaCyc_GHYL_3237_MONOMER